Transport of unknown mechanism in an organism or community that the file does not name
Subsystem of SRR9220006.asm1 (Gibbons-Lab/2021_microbiome_course_data), a genome-scale metabolic model of an organism or community that the file does not name. It holds 6 reactions.
The model file names no subsystems; reactions are grouped by the subsystem or pathway that their identifiers have in BiGG, VMH, KEGG or MetaCyc, so a group may be only a fragment of its pathway.

1. Acetamide transport, extracellular
   Acetamide [extracellular space] → Acetamide [cytosol]
   MetaNetX MNXR95496

2. Release of biotin across the basolatral membrane
   Biotin [cytosol] ⇌ Biotin [extracellular space]
   Rhea 28458, 28459; MetaNetX MNXR96333

3. DHPt
   4,5-dihydroxy-2,3-pentanedione [cytosol] → 4,5-dihydroxy-2,3-pentanedione [extracellular space]

4. IBTOLt
   Isobutanol [cytosol] → Isobutanol [extracellular space]

5. Succinate transport via diffusion
   Succinate [extracellular space] ⇌ Succinate [cytosol]
   MetaNetX MNXR104619

6. Thiamine transprot (passive - red blood cell)
   Thiamin [extracellular space] ⇌ Thiamin [cytosol]
   MetaNetX MNXR131128